Drug metabolism - other enzymes in [Roseburia] sp. CAG:380 (metagenomic species pangenome msp_0207)
Subsystem of Gut microbiome atlas model msp_0207, a genome-scale metabolic model of [Roseburia] sp. CAG:380 (metagenomic species pangenome msp_0207). It holds 10 reactions.
The model file names no subsystems; reactions are grouped by the subsystem or pathway that their identifiers have in BiGG, VMH, KEGG or MetaCyc, so a group may be only a fragment of its pathway.

- NH3 + Doxifluridine => H2O + H+ + 5'-Deoxy-5-fluorocytidine in the cytosol. 5'-deoxy-5-fluorocytidine aminohydrolase (EC 3.5.4.5), no gene assigned.
- Ribose 1-phosphate + 5-FU <=> Phosphate + H+ + 5-Fluorouridine in the cytosol. 5-fluorouridine:phosphate alpha-D-ribosyltransferase (EC 2.4.2.3), no gene assigned.
- ATP + 5-Fluorouridine <=> ADP + 5-Fluorouridine monophosphate in the cytosol. ATP:5-fluorouridine 5'-phosphotransferase (EC 2.7.1.48), no gene assigned.
- PRPP + 5-FU => PPi + 5-Fluorouridine monophosphate in the cytosol. 5-fluorouridine monophosphate:diphosphate (EC 2.4.2.10), no gene assigned.
- PRPP + Mercaptopurine <=> PPi + 6-Thioinosine 5'-monophosphate in the cytosol. 6-thioinosine 5'-monophosphate:diphosphate (EC 2.4.2.8), no gene assigned.
- H2O + NAD + 6-Thioinosine 5'-monophosphate <=> NADH + H+ + 6-Thioxanthine 5'-monophosphate in the cytosol. 6-thioinosine 5'-monophosphate:NAD+ oxidoreductase (EC 1.1.1.205), no gene assigned.
- PRPP + 6-Methylmercaptopurine => PPi + 6-Methylthioinosine-5'-monophosphate in the cytosol. 6-methylthiopurine 5'-monophosphate ribonucleotide:diphosphate (EC 2.4.2.8), no gene assigned.
- PRPP + Thioguanine <=> PPi + 6-Thioguanosine monophosphate in the cytosol. 6-thioguanosine monophosphate:diphosphate (EC 2.4.2.8), no gene assigned.
- PPi + AMP + L-Glutamate + H+ + 6-Thioguanosine monophosphate => H2O + ATP + L-Glutamine + 6-Thioxanthine 5'-monophosphate in the cytosol. 6-thioxanthine 5'-monophosphate:L-glutamine amido-ligase (EC 6.3.5.2), no gene assigned.
- H2O + SN-38G => Glucuronate + SN-38 in the cytosol. SN38 glucuronide glucuronosohydrolase (EC 3.2.1.31), no gene assigned.